C5-Branched dibasic acid metabolism - Sphingopyxis sp. EG6
KEGG pathway speg00660
Organism: Sphingopyxis sp. EG6 (Prokaryotes > Bacteria > Alphaproteobacteria > Sphingopyxis)
Derived from the reference map by orthology, which does not show that the pathway is active here.
Only part of this genome's gene assignments is listed here.
Class: Metabolism > Carbohydrate metabolism

Isoleucine biosynthesis, pyruvate => 2-oxobutanoate (module M00535, partly present)
1. Pyruvate => (R)-2-Methylmalate. Reaction R07399.
2. (R)-2-Methylmalate <=> 2-Methylmaleate. (R)-2-Methylmalate <=> 2-Methylmaleate + H2O (R03896, EC 4.2.1.35). Catalysed by 3-isopropylmalate/(R)-2-methylmalate dehydratase large subunit: SPYCW_0331; 3-isopropylmalate/(R)-2-methylmalate dehydratase small subunit: SPYCW_0329.
3. 2-Methylmaleate <=> D-erythro-3-Methylmalate. 2-Methylmaleate + H2O <=> D-erythro-3-Methylmalate (R03898, EC 4.2.1.35). Catalysed by 3-isopropylmalate/(R)-2-methylmalate dehydratase large subunit: SPYCW_0331; 3-isopropylmalate/(R)-2-methylmalate dehydratase small subunit: SPYCW_0329.
4. D-erythro-3-Methylmalate <=> 2-Oxobutanoate. 2-Oxobutanoate + CO2 + NADH + H+ <=> D-erythro-3-Methylmalate + NAD+ (R00994, EC 1.1.1.85). Catalysed by 3-isopropylmalate dehydrogenase: leuB (SPYCW_1412).

Further reactions
- Pyruvate => (S)-2-Acetolactate. (S)-2-Acetolactate + CO2 <=> 2 Pyruvate (R00226, EC 2.2.1.6). Catalysed by acetolactate synthase I/III small subunit: ilvH (SPYCW_0975).
- Itaconate <=> Itaconyl-CoA. ATP + Itaconate + CoA <=> ADP + Orthophosphate + Itaconyl-CoA (R02404, EC 6.2.1.5). Catalysed by succinyl-CoA synthetase alpha subunit: SPYCW_0476; succinyl-CoA synthetase beta subunit: SPYCW_2758.
